Reactions with no subsystem in Clostridium jeddahitimonense (part 2 of 2)
Subsystem of 1499684.0 (lanl/friendlyNets), a genome-scale metabolic model of Clostridium jeddahitimonense. It holds 201 reactions and 185 genes.

93. CDP-diacylglycerol synthetase (n-C14:0), EC 2.7.7.41
   CTP + 1,2-ditetradecanoyl-sn-glycerol 3-phosphate → PPi + H+ + CDP-1,2-ditetradecanoylglycerol  (cytosol)
   Genes: WP_106999776.1

94. isohexadecanoyl-phosphatidate cytidylyltransferase, EC 2.7.7.41
   1,2-diisohexadecanoyl-sn-glycerol 3-phosphate + CTP → CDP-1,2-diisohexadecanoylglycerol + PPi + H+  (cytosol)
   Genes: WP_106999776.1

95. 12-methyl-3-hydroxy-tetra-decanoyl-ACP hydro-lyase, EC 4.2.1.0
   12-methyl-3-hydroxy-tetra-decanoyl-ACP ⇌ 12-methyl-trans-tetra-dec-2-enoyl-ACP + H2O  (cytosol)
   Genes: WP_022359380.1

96. CDP-diacylglycerol synthetase (n-C14:1), EC 2.7.7.41
   1,2-ditetradec-7-enoyl-sn-glycerol 3-phosphate + CTP → CDP-1,2-ditetradec-7-enoylglycerol + PPi + H+  (cytosol)
   Genes: WP_106999776.1

97. O3-acetyl-L-serine:thiosulfate 2-amino-2-carboxyethyltransferase (reducing, L-cysteine-forming), EC 2.5.1.47, 2.5.1.49
   H2S2O3 + O-Acetyl-L-serine + trdrd → Acetate + Sulfite + H+ + L-Cysteine + trdox  (cytosol)
   Genes: WP_270808518.1

98. NADH dehydrogenase (menaquinone-8 & 0 protons), EC 1.6.5.3
   Menaquinone 8 + NADH + H+ → Menaquinol 8 + NAD  (cytosol)
   Genes: WP_118469097.1

99. 7-methyl-3-hydroxy-octanoyl-ACP hydro-lyase, EC 4.2.1.0
   7-methyl-3-hydroxy-octanoyl-ACP ⇌ 7-methyl-trans-oct-2-enoyl-ACP + H2O  (cytosol)
   Genes: WP_022359380.1

100. arsenate reductase
   2 GSH + Arsenate + H+ ⇌ Oxidized glutathione + Arsenite + H2O  (cytosol)
   Genes: WP_118673305.1

101. NAD kinase (dTTP), EC 2.7.1.23
   TTP + NAD → dTDP + NADP + H+  (cytosol)
   Genes: WP_117796395.1

102. methionyl aminopeptidase
   gly-pro-L + H2O → L-Proline + Glycine  (cytosol)
   Genes: WP_107000542.1 or WP_107000542.1 or WP_118481960.1 or WP_117796496.1 or WP_270807504.1 or WP_117795456.1

103. FACOAL150(anteiso), EC 6.2.1.3
   fa4 + ATP + CoA → fa4coa + PPi + AMP  (cytosol)
   Genes: WP_107001660.1

104. isotetradecanoyl-phosphatidate cytidylyltransferase, EC 2.7.7.41
   1,2-diisotetradecanoyl-sn-glycerol 3-phosphate + CTP → CDP-1,2-diisotetradecanoylglycerol + PPi + H+  (cytosol)
   Genes: WP_106999776.1

105. lactate oxidation, EC 1.1.2.3
   L-Lactate + Ubiquinone-8 → Ubiquinol-8 + Pyruvate  (cytosol)
   Genes: WP_118651170.1 or WP_118491725.1 or WP_022359991.1

106. UTP:pyruvate 2-O-phosphotransferase, EC 2.7.1.40
   UTP + Pyruvate → UDP + Phosphoenolpyruvate + H+  (cytosol)
   Genes: WP_270523636.1

107. pyruvate ferredoxin oxidoreductase, EC 1.2.7.1
   Reducedferredoxin + CO2 + Acetyl-CoA + H+ ⇌ Oxidizedferredoxin + CoA + Pyruvate  (cytosol)
   Genes: WP_270807543.1

108. CTP:pyruvate 2-O-phosphotransferase, EC 2.7.1.40
   Pyruvate + CTP → Phosphoenolpyruvate + H+ + CDP  (cytosol)
   Genes: WP_270523636.1

109. pyruvate carboxylase
   H2O + ATP + CO2 + Pyruvate → ADP + Phosphate + Oxaloacetate + 2 H+  (cytosol)

110. Undecaprenyl-diphospho-N-acetylmuramoyl-(N-acetylglucosamine)-, EC 6.3.1.2
   Undecaprenyl-diphospho-N-acetylmuramoyl-(N-acetylglucosamine)-L-alanyl-D-glutamyl-L-lysyl-D-alanyl-D-alanine + ATP + NH3 → Undecaprenyl-diphospho-N-acetylmuramoyl-(N-acetylglucosamine)-L-alanyl-D-glutaminyl-L-lysyl-D-alanyl-D-alanine + ADP + Phosphate + H+  (cytosol)
   Genes: WP_270808626.1

111. guanylate kinase (GMP:dATP)
   H+ + dATP + GMP ⇌ GDP + dADP  (cytosol)
   Genes: WP_022360271.1

112. 6-methyl-3-hydroxy-octanoyl-ACP hydro-lyase, EC 4.2.1.0
   6-methyl-3-hydroxy-octanoyl-ACP ⇌ 6-methyl-trans-oct-2-enoyl-ACP + H2O  (cytosol)
   Genes: WP_022359380.1

113. RNA transcription
   → RNA transcription  (cytosol)
   Genes: (WP_118672574.1 or WP_107000676.1) and WP_107000958.1 and WP_107000387.1 and (WP_117795631.1 or WP_270808546.1 or WP_022359808.1) and WP_107000788.1 and (WP_118672574.1 or WP_107000676.1) and WP_107000580.1

114. murein D,D-carboxypeptidase (murein5p4p) (periplasm), EC 3.4.16.4
   two linked disacharide pentapeptide and tetrapeptide murein units (uncrosslinked, middle of chain) + H2O ⇌ D-Alanine + two linked disacharide tetrapeptide murein units (uncrosslinked, middle of chain)  (cytosol)
   Genes: WP_117796289.1 or WP_270808310.1 or WP_270808354.1 or WP_270808449.1 or WP_270807658.1 or WP_270233796.1 or WP_181986192.1

115. murein D,D-carboxypeptidase (murein5px4p) (periplasm), EC 3.4.16.4
   two disacharide linked murein units, pentapeptide crosslinked tetrapeptide (A2pm->D-ala) (middle of chain) + H2O ⇌ D-Alanine + two disacharide linked murein units, tetrapeptide corsslinked tetrapeptide (A2pm->D-ala) (middle of chain)  (cytosol)
   Genes: WP_117796289.1 or WP_270808310.1 or WP_270808354.1 or WP_270808449.1 or WP_270807658.1 or WP_270233796.1 or WP_181986192.1

116. D-alanine-poly(phosphoribitol) ligase, EC 6.1.1.13
   45 ATP + 45 D-Alanine + Prenol-45n teichoic acid → 45 PPi + 45 AMP + 90 H+ + Prenol-45n teichoic acid-alanine substituted  (cytosol)

117. stearoyl-lipoteichoic acid synthesis (n=24), unlinked, D-alanine substituted
   24 ATP + 24 D-Alanine + Stearoyllipoteichoic acid (n=24), linked, unsubstituted → 24 PPi + 24 AMP + 48 H+ + Stearoyllipoteichoic acid (n=24), linked, D-alanine substituted  (cytosol)

118. murein D,D-endopeptidase (murein4px4p) (periplasm)
   two disacharide linked murein units, tetrapeptide corsslinked tetrapeptide (A2pm->D-ala) (middle of chain) + H2O ⇌ two linked disacharide tetrapeptide murein units (uncrosslinked, middle of chain)  (cytosol)
   Genes: WP_117796289.1 or WP_270808310.1 or WP_270808354.1 or WP_270808449.1 or WP_270807658.1 or WP_270233796.1 or WP_181986192.1

119. 3-hydroxyacyl-[acyl-carrier-protein] dehydratase (n-C18:1), EC 4.2.1.61
   (R)-3-hydroxy-cis-vacc-11-enoyl-[acyl-carrier protein] ⇌ trans-3-cis-11-vacceoyl-[acyl-carrier protein] + H2O  (cytosol)
   Genes: WP_022359380.1

120. CDP-diacylglycerol synthetase (n-C12:0), EC 2.7.7.41
   1,2-didodecanoyl-sn-glycerol 3-phosphate + CTP → CDP-1,2-didodecanoylglycerol + PPi + H+  (cytosol)
   Genes: WP_106999776.1

121. aminopeptidase, EC 3.4.13.18
   Ala-Leu + H2O → L-Alanine + L-Leucine  (cytosol)
   Genes: WP_107000542.1 or WP_107000542.1 or WP_118481960.1 or WP_117796496.1 or WP_270807504.1 or WP_117795456.1

122. FACOAL170(anteiso), EC 6.2.1.3
   fa12 + ATP + CoA → fa12coa + PPi + AMP  (cytosol)
   Genes: WP_107001660.1

123. Protein biosynthesis
   → Protein biosynthesis  (cytosol)
   Genes: WP_270808648.1 or WP_022359098.1 or (WP_107000509.1 and WP_270808168.1 and WP_270808026.1 and WP_022358893.1 and WP_107000478.1 and WP_022360614.1 and WP_022360572.1 and WP_022359433.1 and WP_022360558.1 and WP_022360560.1 and WP_022359217.1 and WP_003504099.1 and WP_022345134.1 and WP_022358436.1 and WP_118468734.1 and WP_022360551.1 and WP_181357214.1 and (WP_022359327.1 or WP_022360244.1) and WP_022360568.1 and WP_003499726.1 and WP_022358435.1 and WP_022360571.1 and WP_022360576.1 and WP_022360242.1 and WP_107000767.1 and WP_022360575.1 and WP_118749321.1 and WP_107001489.1 and WP_022358738.1 and WP_022360565.1 and WP_117795458.1 and WP_087225913.1 and WP_022358874.1 and WP_117796329.1 and WP_022360573.1 and WP_117795460.1 and WP_022360563.1 and WP_270808757.1 and WP_118492922.1 and WP_022360232.1 and WP_022360574.1 and WP_022360162.1 and WP_021640493.1 and WP_227589512.1 and WP_022360569.1 and WP_106999965.1 and WP_022358531.1 and WP_107000794.1 and WP_106999919.1 and WP_022359097.1 and WP_022360561.1 and WP_107001706.1 and WP_022360562.1 and WP_107001800.1 and WP_003497809.1 and WP_022358473.1 and WP_270808478.1 and WP_022358577.1 and WP_022360559.1 and WP_022360547.1 and WP_107000789.1 and WP_118467759.1 and WP_022360607.1 and WP_003504147.1 and WP_022358472.1 and WP_022359088.1 and WP_270807814.1 and WP_022360570.1 and WP_022360274.1 and WP_022360567.1 and WP_106999905.1 and WP_022360564.1) or WP_107001383.1 or WP_270808409.1

124. polyphosphate kinase, EC 2.7.4.1
   ATP + Phosphate ⇌ ADP + PPi  (cytosol)
   Genes: WP_270808184.1

125. dTDP-6-deoxy-L-mannose:NADP+ 4-oxidoreductase, EC 1.1.1.133
   GDP-L-rhamnose + NADP ⇌ GDP-4-oxo-L-rhamnose + NADPH + H+  (cytosol)
   Genes: WP_107001395.1

126. CDP-diacylglycerol synthetase (n-C16:1), EC 2.7.7.41
   1,2-dihexadec-9-enoyl-sn-glycerol 3-phosphate + CTP → CDP-1,2-dihexadec-9-enoylglycerol + PPi + H+  (cytosol)
   Genes: WP_106999776.1

127. anteisopentadecanoyl-phosphatidate cytidylyltransferase, EC 2.7.7.41
   1,2-dianteisopentadecanoyl-sn-glycerol 3-phosphate + CTP → PPi + H+ + CDP-1,2-dianteisopentadecanoylglycerol  (cytosol)
   Genes: WP_106999776.1

128. N-Acetyl-D-glucosamine(anhydrous)N-Acetylmuramyl-tripeptide amidase
   N-Acetyl-D-glucosamine(anhydrous)N-Acetylmuramyl-tripeptide + H2O ⇌ L-alanine-D-glutamate-meso-2,6-diaminoheptanedioate + N-Acetyl-D-glucosamine(anhydrous)N-Acetylmuramic acid  (cytosol)
   Genes: WP_118293787.1 or WP_270808611.1 or WP_233430253.1 or WP_270808625.1

129. anhydrous-N-Acetylmuramyl-tripeptide amidase
   1,6-anhydrous-N-Acetylmuramyl-tripeptide + H2O ⇌ 1,6-anhydrous-N-Acetylmuramate + L-alanine-D-glutamate-meso-2,6-diaminoheptanedioate  (cytosol)
   Genes: WP_118293787.1 or WP_270808611.1 or WP_233430253.1 or WP_270808625.1

130. anhydrous-N-Acetylmuramyl-tetrapeptide amidase
   1,6-anhydrous-N-Acetylmuramyl-tetrapeptide + H2O ⇌ L-alanine-D-glutamate-meso-2,6-diaminoheptanedioate-D-alanine + 1,6-anhydrous-N-Acetylmuramate  (cytosol)
   Genes: WP_118293787.1 or WP_270808611.1 or WP_233430253.1 or WP_270808625.1

131. N-Acetyl-D-glucosamine(anhydrous)N-Acetylmuramyl-tetrapeptide amidase
   N-Acetyl-D-glucosamine(anhydrous)N-Acetylmuramyl-tetrapeptide + H2O ⇌ L-alanine-D-glutamate-meso-2,6-diaminoheptanedioate-D-alanine + N-Acetyl-D-glucosamine(anhydrous)N-Acetylmuramic acid  (cytosol)
   Genes: WP_118293787.1 or WP_270808611.1 or WP_233430253.1 or WP_270808625.1

132. Lysophospholipase L2 (2-acylglycerophosphoglycerol, n-C14:1), EC 3.1.1.5
   2-Acyl-sn-glycero-3-phosphoglycerol tetradec-7-enoyl + H2O → H+ + Glycerophosphoglycerol + tetradecenoate  (cytosol)
   Genes: WP_106999934.1

133. Fructoselysine Kinase
   ATP + fructoselysine → fructoselysine Phosphate + ADP  (cytosol)
   Genes: WP_118491397.1 or WP_270808711.1

134. 1-Deoxy-D-xylulose kinase, EC 2.7.1.-
   1-Deoxy-D-xylulose + ATP → ADP + H+ + 1-deoxy-D-xylulose5-phosphate  (cytosol)
   Genes: WP_118638032.1

135. 3-Phospho-D-glyceroyl phosphate phosphohydrolase, EC 3.6.1.7
   H2O + 1,3-Bisphospho-D-glycerate → Phosphate + H+ + 3-Phosphoglycerate  (cytosol)
   Genes: WP_270487732.1

136. ATP:D-fructose 6-phosphotransferase, EC 2.7.1.1, 2.7.1.4
   D-Fructose + ATP → ADP + H+ + D-fructose-6-phosphate  (cytosol)
   Genes: WP_181357259.1

137. D-glucose-6-phosphate aldose-ketose-isomerase, EC 5.3.1.9
   D-glucose-6-phosphate ⇌ D-fructose-6-phosphate  (cytosol)
   Genes: WP_270808696.1

138. 1-octadec-7-enoyl-sn-glycerol 3-phosphate O-acyltransferase (n-C18:1), EC 2.3.1.51
   Octadecenoyl-ACP + H+ + 1-octadec-11-enoyl-sn-glycerol 3-phosphate → 1,2-dioctadec-11-enoyl-sn-glycerol 3-phosphate + ACP  (cytosol)
   Genes: WP_117796051.1

139. CDP-diacylglycerol synthetase (n-C18:1), EC 2.7.7.41
   CTP + 1,2-dioctadec-11-enoyl-sn-glycerol 3-phosphate → PPi + H+ + CDP-1,2-dioctadec-11-enoylglycerol  (cytosol)
   Genes: WP_106999776.1

140. 13-methyl-3-hydroxy-tetra-decanoyl-ACP hydro-lyase, EC 4.2.1.0
   13-methyl-3-hydroxy-tetra-decanoyl-ACP ⇌ 13-methyl-trans-tetra-dec-2-enoyl-ACP + H2O  (cytosol)
   Genes: WP_022359380.1

141. anteisoheptadecanoyl-phosphatidate cytidylyltransferase, EC 2.7.7.41
   1,2-dianteisoheptadecanoyl-sn-glycerol 3-phosphate + CTP → CDP-1,2-dianteisoheptadecanoylglycerol + PPi + H+  (cytosol)
   Genes: WP_106999776.1

142. 3-hydroxyacyl-[acyl-carrier-protein] dehydratase (n-C18:0), EC 4.2.1.61
   R-3-Hydroxyoctadecanoyl-acyl-carrierprotein- ⇌ trans-octadec-2-enoyl-[acyl-carrier protein] + H2O  (cytosol)
   Genes: WP_022359380.1

143. 3-Oxooctodecanoyl-ACP:malonyl-[acyl-carrier-protein] C-acyltransferase (decarboxylating), EC 2.3.1.0
   hexadecanoyl-acp + Malonyl-acyl-carrierprotein- → CO2 + ACP + 3-Oxooctodecanoyl-ACP  (cytosol)
   Genes: WP_118493605.1

144. 3-Hydroxyoctodecanoyl-ACP:NADP+ oxidoreductase, EC 1.1.1.0
   3-Oxooctodecanoyl-ACP + NADPH + H+ ⇌ 3-Hydroxyoctodecanoyl-ACP + NADP  (cytosol)
   Genes: WP_270808024.1

145. trans-Octodec-2-enoyl-ACP hydro-lyase, EC 4.2.1.0
   3-Hydroxyoctodecanoyl-ACP ⇌ trans-Octodec-2-enoyl-ACP + H2O  (cytosol)
   Genes: WP_022359380.1

146. L-Lactate dehydrogenase (menaquinone), EC 1.1.2.3
   L-Lactate + Menaquinone 8 → Pyruvate + Menaquinol 8  (cytosol)
   Genes: WP_118651170.1 or WP_118491725.1 or WP_022359991.1

147. 9-methyl-3-hydroxy-decanoyl-ACP hydro-lyase, EC 4.2.1.0
   9-methyl-3-hydroxy-decanoyl-ACP ⇌ 9-methyl-trans-dec-2-enoyl-ACP + H2O  (cytosol)
   Genes: WP_022359380.1

148. Lysophospholipase L2 (2-acylglycerophosphoethanolamine, n-C14:1), EC 3.1.1.5
   2-Acyl-sn-glycero-3-phosphoethanolamine tetradec-7-enoyl + H2O → H+ + Glycerophosphoethanolamine + tetradecenoate  (cytosol)
   Genes: WP_106999934.1

149. FACOAL140(ISO), EC 6.2.1.3
   fa1 + ATP + CoA → fa1coa + PPi + AMP  (cytosol)
   Genes: WP_107001660.1

150. CDP-diacylglycerol synthetase (n-C16:0), EC 2.7.7.41
   1,2-dihexadecanoyl-sn-glycerol 3-phosphate + CTP → PPi + H+ + CDP-1,2-dihexadecanoylglycerol  (cytosol)
   Genes: WP_106999776.1

151. Glycolate oxidase
   Glycolate + Ubiquinone-8 ⇌ Glyoxalate + Ubiquinol-8  (cytosol)
   Genes: WP_107000143.1

152. RXN-13329
   NH3 + Glyoxalate → Iminoglycine + H2O  (cytosol)

153. PPTT, EC 2.5.1.-, 2.5.1.33
   Isopentenyldiphosphate + pendp → PPi + H+ + all-trans-Hexaprenyl diphosphate  (cytosol)
   Genes: WP_118491593.1

154. trans-hexaprenyltranstransferase, EC 2.5.1.-, 2.5.1.30
   Isopentenyldiphosphate + all-trans-Hexaprenyl diphosphate → all-trans-Heptaprenyl diphosphate + PPi + H+  (cytosol)
   Genes: WP_118491593.1

155. rxn12008, EC 2.5.1.-
   Isopentenyldiphosphate + all-trans-Heptaprenyl diphosphate → Farnesylfarnesylgeraniol + PPi + H+  (cytosol)

156. Glycerone phosphate phosphohydrolase (alkaline optimum), EC 3.1.3.1, 3.1.3.2
   H2O + Glycerone-phosphate → Phosphate + Glycerone  (cytosol)
   Genes: WP_022359897.1

157. FACOAL170(ISO), EC 6.2.1.3
   fa11 + ATP + CoA → fa11coa + PPi + AMP  (cytosol)
   Genes: WP_107001660.1

158. Lysophospholipase L1 (2-acylglycerophosphoethanolamine, n-C18:0) (periplasm), EC 3.1.1.5
   H2O + H+ + L-2-Lysophosphatidylethanolamine → Glycerophosphoethanolamine + ocdca  (cytosol)
   Genes: WP_106999934.1

159. FACOAL150(ISO), EC 6.2.1.3
   fa3 + ATP + CoA → fa3coa + PPi + AMP  (cytosol)
   Genes: WP_107001660.1

160. isopentadecanoyl-phosphatidate cytidylyltransferase, EC 2.7.7.41
   1,2-diisopentadecanoyl-sn-glycerol 3-phosphate + CTP → PPi + H+ + CDP-1,2-diisopentadecanoylglycerol  (cytosol)
   Genes: WP_106999776.1

161. Dihydrolipoamide:NAD+ oxidoreductase, EC 1.8.1.4
   Dihydrolipoamide + NAD ⇌ Lipoamide + NADH + H+  (cytosol)
   Genes: WP_117795214.1

162. Glycolate oxidase
   Glycolate + Menaquinone 8 → Glyoxalate + Menaquinol 8  (cytosol)
   Genes: WP_107000143.1

163. Lysophospholipase L2 (2-acylglycerophosphotidate, n-C14:1), EC 3.1.1.5
   2-tetradec-7-enoyl-sn-glycerol 3-phosphate + H2O → 2 H+ + Glycerol-3-phosphate + tetradecenoate  (cytosol)
   Genes: WP_106999934.1

164. murein D,D-endopeptidase (murein4px4px4p) (periplasm)
   three disacharide linked murein units (tetrapeptide crosslinked tetrapeptide (A2pm->D-ala) & tetrapeptide corsslinked tetrapeptide (A2pm->D-ala)) (middle of chain) + H2O ⇌ three disacharide linked murein units (tetrapeptide crosslinked tetrapeptide (A2pm->D-ala), one uncrosslinked tetrapaptide) (middle of chain)  (cytosol)
   Genes: WP_117796289.1 or WP_270808310.1 or WP_270808354.1 or WP_270808449.1 or WP_270807658.1 or WP_270233796.1 or WP_181986192.1

165. Undecaprenyl-diphospho-N-acetylmuramoyl-(N-acetylglucosamine)-, EC 6.3.1.2
   ATP + NH3 + Undecaprenyl-diphospho-N-acetylmuramoyl--N-acetylglucosamine-L-ala-D-glu-meso-2-6-diaminopimeloyl-D-ala-D-ala → Undecaprenyl-diphospho-N-acetylmuramoyl-(N-acetylglucosamine)-L-alanyl-D-glutaminyl-meso-2,6-diaminopimeloyl-D-alanyl-D-alanine + ADP + Phosphate + H+  (cytosol)
   Genes: WP_270808626.1

166. Maltodextrin phosphorylase (maltohexaose)
   Phosphate + Maltohexaose ⇌ Glucose-1-phosphate + Maltopentaose  (cytosol)
   Genes: WP_270808758.1

167. Maltodextrin phosphorylase (maltopentaose)
   Maltopentaose + Phosphate ⇌ Glucose-1-phosphate + Maltotetraose  (cytosol)
   Genes: WP_270808758.1

168. 1,4-alpha-glucan-branching enzyme
   Phosphate + Glycogen ⇌ Glucose-1-phosphate + glycogen(n-1)  (cytosol)
   Genes: WP_270808758.1

169. glycogen synthase (ADPGlc), EC 2.4.1.21
   glycogen(n-1) + ADPglucose ⇌ Glycogen + ADP  (cytosol)
   Genes: WP_270807819.1

170. 3-hydroxyacyl-[acyl-carrier-protein] dehydratase (n-C14:1), EC 4.2.1.61
   (R)-3-hydroxy-cis-myristol-7-eoyl-[acyl-carrier protein] ⇌ trans-3-cis-7-myristoleoyl-[acyl-carrier protein] + H2O  (cytosol)
   Genes: WP_022359380.1

171. Acetamide amidohydrolase, EC 3.5.1.4
   Acetamide + H2O → NH3 + Acetate  (cytosol)
   Genes: WP_270807890.1

172. hydrogen peroxide reductase (thioredoxin), EC 1.11.1.-
   H2O2 + trdrd → 2 H2O + trdox  (cytosol)
   Genes: WP_118293336.1

173. Cystathionine L-homocysteine-lyase (deaminating), EC 4.4.1.8
   H2O + Cystathionine → NH3 + Pyruvate + Homocysteine  (cytosol)
   Genes: WP_270808686.1 or WP_117795364.1

174. Cobalt-precorrin-2 C(20)-methyltransferase, EC 2.1.1.151
   S-Adenosyl-L-methionine + 2 H+ + Cobalt-precorrin 2 ⇌ S-Adenosyl-homocysteine + Cobalt-precorrin 3  (cytosol)
   Genes: WP_118491558.1

175. isoheptadecanoyl-phosphatidate cytidylyltransferase, EC 2.7.7.41
   1,2-diisoheptadecanoyl-sn-glycerol 3-phosphate + CTP → PPi + H+ + CDP-1,2-diisoheptadecanoylglycerol  (cytosol)
   Genes: WP_106999776.1

176. polyphosphate kinase, EC 2.7.4.1
   ATP + PPi + H+ ⇌ ADP + Triphosphate  (cytosol)
   Genes: WP_270808184.1

177. adenylate kinase (Inorganic triphosphate)
   AMP + Triphosphate ⇌ ADP + PPi  (cytosol)
   Genes: WP_022360555.1

178. rxn42230_c0, EC 2.5.1.17
   Reduced-Flavoproteins + 2 Cbi(II) + 2 ATP ⇌ Oxidized-Flavoproteins + 3 H+ + 2 Triphosphate + 2 Adenosyl cobinamide  (cytosol)
   Genes: WP_270807716.1 or WP_117795172.1

179. Nucleoside triphosphate pyrophosphorylase (dttp), EC 3.6.1.-
   H2O + TTP → PPi + 2 H+ + dTMP  (cytosol)
   Genes: WP_270808438.1

180. (S)-2-Aceto-2-hydroxybutanoate pyruvate-lyase (carboxylating), EC 2.2.1.6
   2-Oxobutyrate + 2-Hydroxyethyl-ThPP ⇌ TPP + 2-Aceto-2-hydroxybutanoate  (cytosol)
   Genes: WP_022360536.1 and WP_118469416.1

181. Amylomaltase (maltohexaose), EC 2.4.1.25
   Maltose + Maltohexaose ⇌ Maltoheptaose + D-Glucose  (cytosol)
   Genes: WP_270807812.1

182. rxn04132
   5-Hydroxyisourate + H2O → CO2 + H+ + (R)-Allantoin  (cytosol)

183. rxn04133
   H2O + 5-Hydroxyisourate → Allantoin + CO2 + H+  (cytosol)

184. O-Succinylbenzoyl-CoA 1,4-dihydroxy-2-naphthoate-lyase, EC 4.1.3.36
   Succinylbenzoyl-CoA → CoA + 1-4-Dihydroxy-2-naphthoate  (cytosol)

185. TECA4S
   30 UDP-N-acetyl-D-galactosamine + H2O + 30 UDP-glucose → 30 UDP + 30 H+ + 30 UMP + tcam  (cytosol)

186. stearoyl-UDP-glucosyltransferase (monoglucosyl)
   1,2-Diacyl-sn-glycerol dioctadecanoyl + UDP-glucose → Monoglucosyl-1,2 distearoylglycerol + UDP  (cytosol)

187. stearoyl-UDP-glucosyltransferase (diglucosyl)
   UDP-glucose + Monoglucosyl-1,2 distearoylglycerol → UDP + Diglucosyl-1,2 distearoylglycerol  (cytosol)

188. stearoyl-lipoteichoic acid synthesis (n=24), linked, unsubstituted, EC 2.7.8.12
   Diglucosyl-1,2 distearoylglycerol + 24 CDPglycerol → 24 CMP + 24 H+ + Stearoyllipoteichoic acid (n=24), linked, unsubstituted  (cytosol)

189. stearoyl-lipoteichoic acid synthesis (n=24), linked, N-acetylglucosamine substituted, EC 2.7.8.-
   24 UDP-N-acetylglucosamine + Stearoyllipoteichoic acid (n=24), linked, unsubstituted → 24 UDP + Stearoyllipoteichoic acid (n=24), linked, N-acetyl-D-glucosamine  (cytosol)

190. stearoyl-lipoteichoic acid synthesis (n=24), linked, glucose substituted, EC 2.4.1.52
   24 UDP-glucose + Stearoyllipoteichoic acid (n=24), linked, unsubstituted → 24 UDP + Stearoyllipoteichoic acid (n=24), linked, glucose substituted  (cytosol)

191. diacylglycerol kinase (n-C18:0), EC 2.7.1.107
   ATP + 1,2-Diacyl-sn-glycerol dioctadecanoyl → ADP + 1,2-dioctadecanoyl-sn-glycerol 3-phosphate  (cytosol)

192. CDP-diacylglycerol synthetase (n-C18:0), EC 2.7.7.41
   1,2-dioctadecanoyl-sn-glycerol 3-phosphate + CTP → CDP-1,2-dioctadecanoylglycerol + PPi + H+  (cytosol)
   Genes: WP_106999776.1

193. Adenosine 3',5'-bisphosphate 3'-phosphohydrolase, EC 3.1.3.7
   H2O + Adenosine 3-5-bisphosphate → Phosphate + AMP  (cytosol)

194. CDP-glycerol:poly(glycerophosphate) glycerophosphotransferase, EC 2.7.8.12
   45 CDPglycerol + N-Acetyl-beta-D-mannosaminyl-1,4-N-acetyl-D- glucosaminyldiphosphoundecaprenol → 45 CMP + 45 H+ + Prenol-45n teichoic acid  (cytosol)

195. Poly(glycerol-phosphate) alpha-glucosyltransferase, EC 2.4.1.52
   45 UDP-glucose + Prenol-45n teichoic acid → 45 UDP + Prenol-45n teichoic acid-glucose substituted  (cytosol)

196. uridine phosphorylase
   Phosphate + Deoxyuridine → Uracil + Ribose 1-phosphate  (cytosol)

197. biotin-carboxyl-carrier-protein:carbon-dioxide ligase (ADP-forming), EC 6.3.4.14
   H2CO3 + Holo-[carboxylase] + ATP → Carboxybiotin-carboxyl-carrier protein + ADP + Phosphate + H+  (cytosol)
   Genes: WP_118293273.1

198. Acetyl-CoA:carbon-dioxide ligase (ADP-forming), EC 6.4.1.2
   Acetyl-CoA + Carboxybiotin-carboxyl-carrier protein → Malonyl-CoA + Holo-[carboxylase]  (cytosol)
   Genes: WP_118637724.1

199. quinone reductase, EC 1.6.5.2, 1.6.5.3
   2-Demethylmenaquinone 8 + NADH + H+ → 2-Demethylmenaquinol 8 + NAD  (cytosol)
   Genes: WP_118469097.1

200. fumarate reductase, EC 1.3.99.1
   Fumarate + 2-Demethylmenaquinol 8 → Succinate + 2-Demethylmenaquinone 8  (cytosol)

201. Glycolate oxidase
   Glycolate + 2-Demethylmenaquinone 8 → Glyoxalate + 2-Demethylmenaquinol 8  (cytosol)
   Genes: WP_107000143.1